miBC2022_Anaerotardibacter_muris_CLA_AA_M13-draft (thh32/MiMiC2): L-cysteine biosynthesis IX (Trichomonas vaginalis)
Organism: an organism or community that the file does not name
4 reactions and 4 genes.

1. O3-acetyl-L-serine:hydrogen-sulfide 2-amino-2-carboxyethyltransferase, EC 2.5.1.47
   O-Acetyl-L-serine + H2S -> Acetate + L-Cysteine  (cytosol)
   Genes: NODE_4_length_184267_cov_51.118079_94060_94962 or NODE_9_length_81827_cov_67.621713_44400_45326
   KEGG R00897; MetaNetX MNXR97007

2. 3-Phospho-D-glycerate:NAD+ 2-oxidoreductase, EC 1.1.1.95
   NAD + 3-Phosphoglycerate <-> H+ + NADH + 3-Phosphonooxypyruvate  (cytosol)
   Genes: NODE_3_length_236490_cov_50.923722_42602_44170
   KEGG R01513; MetaNetX MNXR102527

3. 3-Phosphoserine:2-oxoglutarate aminotransferase, EC 2.6.1.52
   2-Oxoglutarate + phosphoserine <-> L-Glutamate + 3-Phosphonooxypyruvate  (cytosol)
   Genes: NODE_1_length_475860_cov_74.251346_307821_308882
   KEGG R04173; MetaNetX MNXR103225

4. O-Phospho-4-hydroxy-L-threonine:2-oxoglutarate aminotransferase, EC 2.6.1.52
   2-Oxoglutarate + 4-(Phosphonooxy)-threonine <-> L-Glutamate + 2-Oxo-3-hydroxy-4-phosphobutanoate  (cytosol)
   Genes: NODE_1_length_475860_cov_74.251346_307821_308882
   KEGG R05085; MetaNetX MNXR102169

Genes: NODE_4_length_184267_cov_51.118079_94060_94962, NODE_9_length_81827_cov_67.621713_44400_45326, NODE_3_length_236490_cov_50.923722_42602_44170, NODE_1_length_475860_cov_74.251346_307821_308882